palmitoleate biosynthesis I (from (5Z)-dodec-5-enoate) in an organism that the file does not name
Subsystem of halo_metacycmodel_50 (Halo-GEM), a genome-scale metabolic model of an organism that the file does not name. It holds 9 reactions and 5 genes.

1. 3-oxo-cis-Delta7-tetradecenoyl-[acp] synthase, EC 2.3.1.179, 2.3.1.41
   Cis-Delta5-dodecenoyl-ACPs + Malonyl-acyl-carrierprotein- + H+ → 3-oxo-cis-D7-tetradecenoyl-ACPs + Acyl carrier protein + CO2  (system)
   Genes: g2077

2. 3-oxo-cis-Delta7-tetradecenoyl-[acp] reductase, EC 1.1.1.100
   3-oxo-cis-D7-tetradecenoyl-ACPs + NADPH + H+ → 3-hydroxy-cis-D7-tetraecenoyl-ACPs + NADP+  (system)
   Genes: g0321

3. 3-hydroxy cis Delta7-tetradecenoyl-[acp] dehydratase, EC 4.2.1.59
   3-hydroxy-cis-D7-tetraecenoyl-ACPs → Trans-D2-cis-D7-tetradecenoyl-ACPs + H2O  (system)
   Genes: g2471

4. cis-Delta7-tetradecenoyl-[acp]:NAD+ oxidoreductase, EC 1.3.1.9
   NADH + H+ + Trans-D2-cis-D7-tetradecenoyl-ACPs → Cis-Delta7-tetradecenoyl-ACPs + NAD+  (system)
   Genes: g0106

5. 3-oxo-cis-Delta9-hexadecenoyl-[acp] synthase, EC 2.3.1.179, 2.3.1.41
   Cis-Delta7-tetradecenoyl-ACPs + Malonyl-acyl-carrierprotein- + H+ → 3-oxo-cis-D9-hexadecenoyl-ACPs + Acyl carrier protein + CO2  (system)
   Genes: g2077

6. 3-oxo-cis-Delta9-hexadecenoyl-[acp] reductase, EC 1.1.1.100
   3-oxo-cis-D9-hexadecenoyl-ACPs + NADPH + H+ → 3-hydroxy-cis-D9-hexaecenoyl-ACPs + NADP+  (system)
   Genes: g0321

7. 3-hydroxy cis Delta9-hexadecenoyl-[acp] dehydratase, EC 4.2.1.59
   3-hydroxy-cis-D9-hexaecenoyl-ACPs → O-[S-(2E,9Z-hexadecadienoylpantetheine)-4'-phosphoryl]-L-serine residue + H2O  (system)
   Genes: g2471

8. palmitoleoyl-[acp]:NAD+ oxidoreductase, EC 1.3.1.9
   NADH + H+ + O-[S-(2E,9Z-hexadecadienoylpantetheine)-4'-phosphoryl]-L-serine residue → NAD+ + O-(S-9Z-hexadecenoylpantetheine-4'-phosphoryl)-L-serine residue  (system)
   Genes: g0106

9. palmitoleoyl-[acp] thioesterase, EC 3.1.2.14
   O-(S-9Z-hexadecenoylpantetheine-4'-phosphoryl)-L-serine residue + H2O → Acyl carrier protein + palmitoleate + H+  (system)
   Genes: g0656